Inorganic polyphosphates metabolism in an organism or community that the file does not name
Subsystem of GCF_001421705 (apachecolab/GEM-Generation-Pipeline), a genome-scale metabolic model of an organism or community that the file does not name. It holds 3 reactions and 2 genes.
The model file names no subsystems; reactions are grouped by the subsystem or pathway that their identifiers have in BiGG, VMH, KEGG or MetaCyc, so a group may be only a fragment of its pathway.

1. Inorganic diphosphatase
   H2O + Diphosphate -> 2 Phosphate + H+  (cytosol)
   Genes: WP_055833059.1

2. Polyphosphate utilization  GDP dependent
   47 GDP + Polyphosphate 50 -> 47 GTP + Inorganic triphosphate  (cytosol)
   Genes: WP_236698526.1

3. Polyphosphate kinase  PolyP synthesis
   47 ATP + Inorganic triphosphate <-> 47 ADP + Polyphosphate 50  (cytosol)
   Genes: WP_236698526.1

Genes: WP_055833059.1, WP_236698526.1